Path2Models BMID000000141898: Valine, leucine and isoleucine degradation
Organism: Rickettsia slovaca str. D-CWPP
13 reactions and 13 genes.
The model assigns no subsystems; reactions are grouped by the KEGG pathway of their KEGG reaction, so a group may be only a fragment of its pathway. Arrows are two-way because the pipeline did not curate directions.

1. succinyl-CoA:acetoacetate CoA-transferase, EC 2.8.3.5
   acetoacetate + succinyl-CoA(5-) <-> acetoacetyl-CoA(4-) + succinate(2-)  (intracellular)
   Genes: MC3_05045 or MC3_05050

2. Acetyl-CoA:acetyl-CoA C-acetyltransferase, EC 2.3.1.16, 2.3.1.9
   CoA + acetoacetyl-CoA(4-) <-> 2 acetyl-CoA(4-)  (intracellular)
   Genes: MC3_06360

3. Propanoyl-CoA:carbon-dioxide ligase (ADP-forming), EC 6.4.1.3
   H(+) + (S)-methylmalonyl-CoA(5-) + ADP + phosphate <-> ATP + bicarbonate + propionyl-CoA(4-)  (intracellular)
   Genes: MC3_05325 or MC3_05330

4. L-Isoleucine:oxygen oxidoreductase (deaminating), EC 1.4.3.2
   H2O + L-isoleucine zwitterion + dioxygen <-> NH4(+) + hydrogen peroxide + (S)-3-methyl-2-oxovalerate  (intracellular)
   Genes: MC3_03350

5. L-Isoleucine:2-oxoglutarate aminotransferase, EC 2.6.1.42, 2.6.1.67
   2-oxoglutarate + L-isoleucine zwitterion <-> (S)-3-methyl-2-oxovalerate + L-glutamate  (intracellular)
   Genes: MC3_03350

6. R07603, EC 1.2.4.4
   2 H(+) + (S)-3-methyl-2-oxovalerate + Thiamine diphosphate <-> CO(2) + 2-Methyl-1-hydroxybutyl-TPP  (intracellular)
   Genes: MC3_04300 or MC3_06860

7. R07604, EC 1.2.4.4
   H(+) + [Dihydrolipoyllysine-residue (2-methylpropanoyl)transferase] S-(2-methylbutanoyl)dihydrolipoyllysine + Thiamine diphosphate <-> 2-Methyl-1-hydroxybutyl-TPP + Enzyme N6-(lipoyl)lysine  (intracellular)
   Genes: MC3_04300 or MC3_06860

8. enzyme N6-(dihydrolipoyl)lysine:NAD+ oxidoreductase, EC 1.8.1.4
   H(+) + NADH(2-) + Enzyme N6-(lipoyl)lysine <-> dihydrolipoylprotein + NAD(+)  (intracellular)
   Genes: MC3_04300 or MC3_06860 or MC3_01320 or MC3_01325 or MC3_01985 or MC3_01990 or MC3_03910

9. (S)-2-methylbutanoyl-CoA:enzyme N6-(dihydrolipoyl)lysine S-(2-methylbutanoyl)transferase, EC 2.3.1.168
   dihydrolipoylprotein + 2-methylbutanoyl-CoA <-> CoA + [Dihydrolipoyllysine-residue (2-methylpropanoyl)transferase] S-(2-methylbutanoyl)dihydrolipoyllysine  (intracellular)
   Genes: MC3_04300 or MC3_06860

10. L-leucine:NAD+ oxidoreductase (deaminating), EC 1.4.1.9
   H(+) + NADH(2-) + NH4(+) + 4-methyl-2-oxopentanoate <-> L-leucine zwitterion + H2O + NAD(+)  (intracellular)
   Genes: MC3_03350

11. L-Leucine:2-oxoglutarate aminotransferase, EC 2.6.1.42, 2.6.1.6, 2.6.1.67
   4-methyl-2-oxopentanoate + L-glutamate <-> L-leucine zwitterion + 2-oxoglutarate  (intracellular)
   Genes: MC3_03350

12. L-Valine:2-oxoglutarate aminotransferase, EC 2.6.1.42, 2.6.1.6
   3-methyl-2-oxobutanoate + L-glutamate <-> L-valine zwitterion + 2-oxoglutarate  (intracellular)
   Genes: MC3_03350

13. L-Valine:NAD+ oxidoreductase(deaminating), EC 1.4.1.23, 1.4.1.9
   H(+) + NADH(2-) + NH4(+) + 3-methyl-2-oxobutanoate <-> L-valine zwitterion + H2O + NAD(+)  (intracellular)
   Genes: MC3_03350